N-Glycan biosynthesis in Plasmodium falciparum 3D7
Subsystem of iPfal18 (maureencarey/paradigm), a genome-scale metabolic model of Plasmodium falciparum 3D7. It holds 6 reactions and 6 genes.
The model file names no subsystems; reactions are grouped by the subsystem or pathway that their identifiers have in BiGG, VMH, KEGG or MetaCyc, so a group may be only a fragment of its pathway.

- Asn X Ser FSLASH Thr l + 0.1 (alpha-D-Glucosyl)3-(alpha-D-mannosyl)8-beta-D-mannosyl-diacetylchitobiosyldiphosphodolichol, human liver homolog => 0.1 Dolichol diphosphate, human liver homolog + (alpha-D-Glucosyl)3-(alpha-D-mannosyl)8-beta-D-mannosyl-diacetylchitobiosyl-L-asparagine (protein) + H+ in the cytosol. dolichyl-diphosphooligosaccharide-protein glycotransferase, encoded by STT3 or WBP1.
- 0.1 Dolichol diphosphate, human liver homolog + H2O => 0.1 Dolichol phosphate C15H27O4P + H+ + Phosphate in the cytosol. Dolichyl-diphosphate phosphohydrolase (EC 3.6.1.43), encoded by PAP2.
- 0.1 Dolichol phosphate C15H27O4P + UDP-N-acetyl-D-glucosamine => 0.1 N-Acetyl-D-glucosaminyldiphosphodolichol, human liver homolog + UMP C9H11N2O9P in the cytosol. UDP-GlcNAc:dolichyl-phosphate N-acetylglucosaminephosphotransferase, encoded by ALG7.
- Dolichol phosphate C15H27O4P + GDP-D-mannose => Dolichyl phosphate D-mannose, human liver homolog + GDP C10H12N5O11P2 in the cytosol. Dolichyl-phosphate beta-D-mannosyltransferase, encoded by DPM1.
- 0.1 Dolichyl phosphate D-mannose, human liver homolog + 0.1 (alpha-D-Mannosyl)4-beta-D-mannosyl-diacetylchitobiosyldiphosphodolichol, human liver homolog => 0.1 Dolichol phosphate C15H27O4P + H+ + 0.1 (alpha-D-Mannosyl)5-beta-D-mannosyl-diacetylchitobiosyldiphosphodolichol, human liver homolog in the cytosol. Dolichyl-phosphate-mannose-glycolipid alpha-mannosyltransferase (doldpglcnacglcnacman(manman)manmanman), encoded by GPI10.
- 0.1 Dolichyl phosphate D-mannose, human liver homolog + 0.1 (alpha-D-Mannosyl)5-beta-D-mannosyl-diacetylchitobiosyldiphosphodolichol, human liver homolog => 0.1 Dolichol phosphate C15H27O4P + H+ + 0.1 (alpha-D-Mannosyl)6-beta-D-mannosyl-diacetylchitobiosyldiphosphodolichol, human liver homolog in the cytosol. Dolichyl-phosphate-mannose-glycolipid alpha-mannosyltransferase (doldpglcnacglcnacman(man(man)manman)manmanman), encoded by GPI10.

Genes: STT3, WBP1, ALG7, PAP2, GPI10, DPM1